The Consensus Genome-Scale Metabolic Model of Yeast (hongzhonglu/digital_cell_course): Oxidative phosphorylation
Organism: Saccharomyces cerevisiae S288C
12 reactions and 55 genes.

1. ATP synthase (r_0226), EC 3.6.3.14
   ADP [mitochondrion] + 3 H+ [cytoplasm] + phosphate [mitochondrion] => ATP [mitochondrion] + 2 H+ [mitochondrion] + H2O [mitochondrion]
   Genes: ATP8 and ATP6 and OLI1 and ATP1 and ATP3 and ATP16 and ATP5 and ATP17 and ATP2 and ATP7 and ATP14 and ATP18 and ATP4 and ATP15 and TIM11 and ATP20 and ATP19
   Evidence: PMID 6223276, 10576729

2. inorganic diphosphatase (r_0568), EC 3.6.1.1
   diphosphate + H2O => H+ + 2 phosphate  (cytoplasm)
   Genes: IPP1
   Evidence: PMID 8224193

3. inorganic diphosphatase (r_0569), EC 3.6.1.1
   diphosphate + H2O => H+ + 2 phosphate  (mitochondrion)
   Genes: PPA2
   Evidence: PMID 1648084

4. NADH dehydrogenase, cytosolic/mitochondrial (r_0770), EC 1.6.5.9
   H+ [cytoplasm] + NADH [cytoplasm] + ubiquinone-6 [mitochondrion] => NAD [cytoplasm] + ubiquinol-6 [mitochondrion]
   Genes: NDE2 or NDE1
   Evidence: PMID 9733747

5. NADH:ubiquinone oxidoreductase (r_0773), EC 1.6.5.9
   H+ + NADH + ubiquinone-6 => NAD + ubiquinol-6  (mitochondrion)
   Genes: NDI1

6. polyphosphate polymerase, c (r_4722), EC 2.7.4.1
   2 ATP [cytoplasm] + H2O [cytoplasm] => 2 ADP [cytoplasm] + H+ [cytoplasm] + polyphosphate [vacuole]
   Genes: VTC4
   Note: Volatile esters and polyphosphate curation (PR #337)

7. polyphosphate phosphohydrolase, v (r_4723), EC 3.6.1.10, 3.6.1.11
   H2O + polyphosphate <=> H+ + 2 phosphate  (vacuole)
   Genes: PPX1 or PPN1
   Note: Volatile esters and polyphosphate curation (PR #337)

8. polyphosphate phosphohydrolase, m (r_4724), EC 3.6.1.10, 3.6.1.11
   H2O + polyphosphate <=> H+ + 2 phosphate  (mitochondrion)
   Genes: PPX1 or PPN1
   Note: Volatile esters and polyphosphate curation (PR #337)

9. polyphosphate phosphohydrolase, n (r_4725), EC 3.6.1.10, 3.6.1.11
   H2O + polyphosphate <=> H+ + 2 phosphate  (nucleus)
   Genes: PPX1 or PPN1
   Note: Volatile esters and polyphosphate curation (PR #337)

10. ferrocytochrome-c:oxygen oxidoreductase (r_0438), EC 1.9.3.1
   ferrocytochrome c [mitochondrion] + 1.266 H+ [mitochondrion] + 0.25 oxygen [mitochondrion] => ferricytochrome c [mitochondrion] + 0.633 H+ [cytoplasm] + 0.5 H2O [mitochondrion]
   Genes: (COX1 and COX2 and COX3 and COX9 and CYC7 and COX4 and COX13 and COX6 and COX5B and COX12 and COX8 and COX7) or (COX1 and COX2 and COX3 and COX9 and CYC7 and COX4 and COX13 and COX6 and COX12 and COX8 and COX7 and COX5A) or (COX1 and COX2 and COX3 and COX9 and COX4 and COX13 and COX6 and COX5B and CYC1 and COX12 and COX8 and COX7) or (COX1 and COX2 and COX3 and COX9 and COX4 and COX13 and COX6 and CYC1 and COX12 and COX8 and COX7 and COX5A) or (COX1 and COX2 and COX3 and COX9 and COX23 and COX20 and COX18 and COX16 and COX11 and COX19)
   Evidence: PMID 21964735
   Note: MetaNetX ID curated (PR #220)

11. ubiquinol:ferricytochrome c reductase (r_0439), EC 1.10.2.2
   2 ferricytochrome c [mitochondrion] + 1.266 H+ [mitochondrion] + ubiquinol-6 [mitochondrion] => 2 ferrocytochrome c [mitochondrion] + 2.532 H+ [cytoplasm] + ubiquinone-6 [mitochondrion]
   Genes: (COB and COR1 and QCR7 and RIP1 and CYC7 and QCR6 and QCR9 and QCR10 and QCR8 and CYT1 and QCR2) or (COB and COR1 and QCR7 and RIP1 and QCR6 and QCR9 and QCR10 and QCR8 and CYC1 and CYT1 and QCR2)

12. thiosulfate:ferricytochrome-c oxidoreductase (r_4382), EC 1.8.2.2
   2 ferricytochrome c [mitochondrion] + 2 thiosulfate [cytoplasm] <=> 2 ferrocytochrome c [mitochondrion] + tetrathionate [cytoplasm]
   Note: added after the Biolog update (PR #149); R00029;tetrathionate_S Source | MetaNetX ID curated (PR #220) | KEGG ID curated (PR #220) | model.S(2597,3743) curated (PR #222) | model.S(2598,3743) curated (PR #222)

Genes: ATP8, ATP6, OLI1, ATP1, ATP3, ATP16, ATP5, ATP17, ATP2, ATP7, ATP14, ATP18, ATP4, ATP15, TIM11, ATP20, ATP19, COX1, COX2, COX3, COX9, CYC7, COX4, COX13, COX6, COX5B, COX12, COX8, COX7, COX5A, CYC1, COX23, COX20, COX18, COX16, COX11, COX19, COB, COR1, QCR7, RIP1, QCR6, QCR9, QCR10, QCR8, CYT1, QCR2, IPP1, PPA2, NDE2, NDE1, NDI1, VTC4, PPX1, PPN1